One subsystem of lane122s000606_bin.1.o (franciscozorrilla/soil_auxo), a genome-scale metabolic model of an organism or community that the file does not name: 22 reactions and 14 genes.
The model file names no subsystems; reactions are grouped by the subsystem or pathway that their identifiers have in BiGG, VMH, KEGG or MetaCyc, so a group may be only a fragment of its pathway.

1. Calcium / sodium antiporter (1:1)
   Calcium [cytosol] + Sodium [periplasm] ⇌ Calcium [periplasm] + Sodium [cytosol]
   Genes: k141_387428_flag_1_multi_2_0000_len_1799_1
   Rhea 29255, 29256; MetaNetX MNXR96460

2. Cadmium (+2) transport in via permease (no H+)
   Cadmium [periplasm] → Cadmium [cytosol]
   Rhea 28707, 28708; MetaNetX MNXR96499

3. Chloride ion transport in via diffusion (periplasm)
   Chloride [periplasm] → Chloride [cytosol]

4. Copper (Cu+2) ABC transporter (periplasm), EC 3.6.3.4
   ATP [cytosol] + Copper [cytosol] + H2O [cytosol] → ADP [cytosol] + Copper [periplasm] + H+ [cytosol] + Phosphate [cytosol]
   Genes: k141_628782_flag_1_multi_3_0000_len_2227_1
   Rhea 10376, 10377; MetaNetX MNXR96950

5. FMNH2-dependent monooxygenase (methanesulfonate), EC 1.14.14.34, 1.14.14.5
   Reduced FMN + Methanesulfonate + O2 → Formaldehyde + FMN C17H19N4O9P + H2O + H+ + Sulfite  (cytosol)
   Rhea 29307, 29308; KEGG R10206; MetaNetX MNXR99487

6. Iron transport from ferric-dicitrate via ABC system (periplasm)
   ATP [cytosol] + Fe(III)dicitrate [periplasm] + H2O [cytosol] → ADP [cytosol] + 2 Citrate [cytosol] + Iron (Fe3+) [cytosol] + H+ [cytosol] + Phosphate [cytosol]
   Genes: k141_120256_flag_1_multi_3_0000_len_2343_2 or k141_370206_flag_1_multi_2_0000_len_1766_2
   MetaNetX MNXR99508

7. Fe-enterobactin transport via ABC system (periplasm), EC 3.6.3.34
   ATP [cytosol] + Fe-enterobactin [periplasm] + H2O [cytosol] → ADP [cytosol] + Fe-enterobactin [cytosol] + H+ [cytosol] + Phosphate [cytosol]
   Genes: k141_113993_flag_1_multi_4_0000_len_4937_2
   MetaNetX MNXR99546

8. Fe-enterobactin reduction (Fe(III)-unloading)
   2 Fe-enterobactin + Reduced FMN → 2 Enterochelin + 2 Fe2+ + FMN C17H19N4O9P + 2 H+  (cytosol)
   MetaNetX MNXR99544

9. Enterochelin transport (secretion periplasm)
   Enterochelin [periplasm] + H+ [periplasm] → Enterochelin [extracellular space] + H+ [cytosol]
   MetaNetX MNXR99548

10. Hydrogen sulfide oxidation
   Hydrogen sulfide + 2 O2 → 2 H+ + Sulfate  (cytosol)
   Genes: none (spontaneous)
   MetaNetX MNXR100493

11. Potassium transport out via proton antiport (periplasm)
   H+ [periplasm] + Potassium [cytosol] → H+ [cytosol] + Potassium [periplasm]
   Genes: k141_474529_flag_1_multi_3_0000_len_2357_3
   Rhea 29467, 29468; MetaNetX MNXR100939

12. Manganese Mn2 transport via ABC system periplasm, EC 3.6.3.35
   ATP [cytosol] + H2O [cytosol] + Manganese [periplasm] → ADP [cytosol] + H+ [cytosol] + Manganese [cytosol] + Phosphate [cytosol]
   Genes: k141_113993_flag_1_multi_4_0000_len_4937_2
   Rhea 17365, 17366; MetaNetX MNXR101680

13. Molybdate transport via ABC system (periplasm), EC 3.6.3.29
   ATP [cytosol] + H2O [cytosol] + Molybdate [periplasm] → ADP [cytosol] + H+ [cytosol] + Molybdate [cytosol] + Phosphate [cytosol]
   Genes: k141_134322_flag_1_multi_4_0000_len_1858_3 or k141_135877_flag_1_multi_3_0000_len_3300_2 or (k141_11075_flag_1_multi_2_0000_len_2248_2 and k141_134322_flag_1_multi_4_0000_len_1858_3) or (k141_11075_flag_1_multi_2_0000_len_2248_1 and k141_11075_flag_1_multi_2_0000_len_2248_2 and k141_595899_flag_1_multi_3_0000_len_1792_2)
   Rhea 22020, 22021; MetaNetX MNXR101689

14. Ammonia reversible transport (periplasm)
   Ammonium [periplasm] ⇌ Ammonium [cytosol]
   Genes: none (spontaneous)
   Rhea 28747, 28748; MetaNetX MNXR101950

15. O2 transport via diffusion (periplasm)
   O2 [periplasm] ⇌ O2 [cytosol]
   Genes: none (spontaneous)
   MetaNetX MNXR102090

16. Phosphate transport via ABC system (uptake, periplasm), EC 3.6.3.27
   ATP [cytosol] + H2O [cytosol] + Phosphate [periplasm] → ADP [cytosol] + H+ [cytosol] + 2 Phosphate [cytosol]
   Genes: k141_501107_flag_1_multi_4_0000_len_1681_1
   Rhea 24440, 24441; MetaNetX MNXR102870

17. Salmochelin S4 Fe III transport via ABC system periplasm
   ATP [cytosol] + H2O [cytosol] + Salmochelin-S4-Fe-III [periplasm] → ADP [cytosol] + H+ [cytosol] + Phosphate [cytosol] + Salmochelin-S4-Fe-III [cytosol]
   Genes: k141_113993_flag_1_multi_4_0000_len_4937_2
   MetaNetX MNXR104256

18. Salmochelin S4 Fe III reduction Fe III unloading
   Reduced FMN + 2 Salmochelin-S4-Fe-III → 2 Fe2+ + FMN C17H19N4O9P + 4 H+ + 2 Salmochelin-S4  (cytosol)
   MetaNetX MNXR104254

19. Salmochelin S4 transport secretion periplasm
   H+ [periplasm] + Salmochelin-S4 [periplasm] → H+ [cytosol] + Salmochelin-S4 [extracellular space]
   MetaNetX MNXR104261

20. Sulfate transport via ABC system (periplasm), EC 3.6.3.25
   ATP [cytosol] + H2O [cytosol] + Sulfate [periplasm] → ADP [cytosol] + H+ [cytosol] + Phosphate [cytosol] + Sulfate [cytosol]
   Genes: k141_134322_flag_1_multi_4_0000_len_1858_3 or k141_135877_flag_1_multi_3_0000_len_3300_2 or (k141_11075_flag_1_multi_2_0000_len_2248_2 and k141_134322_flag_1_multi_4_0000_len_1858_3) or (k141_11075_flag_1_multi_2_0000_len_2248_1 and k141_11075_flag_1_multi_2_0000_len_2248_2 and k141_595899_flag_1_multi_3_0000_len_1792_2)
   Rhea 10192, 10193; MetaNetX MNXR104655

21. Thiosulfate transport via ABC system (periplasm), EC 3.6.3.25
   ATP [cytosol] + H2O [cytosol] + Thiosulfate [periplasm] → ADP [cytosol] + H+ [cytosol] + Phosphate [cytosol] + Thiosulfate [cytosol]
   Genes: k141_134322_flag_1_multi_4_0000_len_1858_3 or (k141_11075_flag_1_multi_2_0000_len_2248_2 and k141_134322_flag_1_multi_4_0000_len_1858_3) or (k141_11075_flag_1_multi_2_0000_len_2248_1 and k141_11075_flag_1_multi_2_0000_len_2248_2 and k141_595899_flag_1_multi_3_0000_len_1792_2)
   Rhea 29871, 29872; MetaNetX MNXR104964

22. Zinc (Zn+2) transport via ABC system (periplasm), EC 3.6.3.5
   ATP [cytosol] + H2O [cytosol] + Zinc [periplasm] → ADP [cytosol] + H+ [cytosol] + Phosphate [cytosol] + Zinc [cytosol]
   Genes: k141_113993_flag_1_multi_4_0000_len_4937_2 or k141_414850_flag_1_multi_2_0000_len_1634_2 or k141_57509_flag_1_multi_2_0000_len_4734_1
   Rhea 29795, 29796; MetaNetX MNXR105281

Subsystem: Inorganic Ion Transport and Metabolism